Cardiolipin Biosynthesis CL(18:3(9Z,12Z,15Z)/20:0/22:0/22:0) (SMP0099881, PW100904)

Organism: Drosophila melanogaster
Category: Metabolic

Description
Cardiolipin (CL) is an important component of the inner mitochondrial membrane where it constitutes about 20% of the total lipid composition. It is essential for the optimal function of numerous enzymes that are involved in mitochondrial energy metabolism (Wikipedia). Cardiolipin biosynthesis occurs mainly in the mitochondria, but there also exists an alternative synthesis route for CDP-diacylglycerol that takes place in the endoplasmic reticulum. This second route may supplement this pathway. All membrane-localized enzymes are coloured dark green in the image. First, dihydroxyacetone phosphate (or glycerone phosphate) from glycolysis is used by the cytosolic enzyme glycerol-3-phosphate dehydrogenase [NAD(+)] to synthesize sn-glycerol 3-phosphate. Second, the mitochondrial outer membrane enzyme glycerol-3-phosphate acyltransferase esterifies an acyl-group to the sn-1 position of sn-glycerol 3-phosphate to form 1-acyl-sn-glycerol 3-phosphate (lysophosphatidic acid or LPA). Third, the enzyme 1-acyl-sn-glycerol-3-phosphate acyltransferase converts LPA into phosphatidic acid (PA or 1,2-diacyl-sn-glycerol 3-phosphate) by esterifying an acyl-group to the sn-2 position of the glycerol backbone. PA is then transferred to the inner mitochondrial membrane to continue cardiolipin synthesis. Fourth, magnesium-dependent phosphatidate cytidylyltransferase catalyzes the conversion of PA into CDP-diacylglycerol. Fifth, CDP-diacylglycerol--glycerol-3-phosphate 3-phosphatidyltransferase synthesizes phosphatidylglycerophosphate (PGP). Sixth, phosphatidylglycerophosphatase and protein-tyrosine phosphatase dephosphorylates PGP to form phosphatidylglycerol (PG). Last, cardiolipin synthase catalyzes the synthesis of cardiolipin by transferring a phosphatidyl group from a second CDP-diacylglycerol to PG. It requires a divalent metal cation cofactor.

Proteins
Phosphatidate cytidylyltransferase (CdsA-RA, B6IDT4); BcDNA.GH07066 (mino, Q9Y137); 1-acyl-sn-glycerol-3-phosphate acyltransferase (Agpat1, Q9VYJ4); Glycerol-3-phosphate dehydrogenase [NAD(+)], cytoplasmic (Gpdh, Q9VML0); CDP-diacylglycerol--glycerol-3-phosphate 3-phosphatidyltransferase (PL D, Q9VE36); Phosphatidylglycerophosphatase and protein-tyrosine phosphatase 1 (PTPMT1, Q9VCI6); Probable cardiolipin synthase (CMP-forming) (CLS, Q9VBN4)

Metabolites
CDP-DG(18:3(9Z,12Z,15Z)/20:0); CDP-DG(22:0/22:0); CL(18:3(9Z,12Z,15Z)/20:0/22:0/22:0); Coenzyme A; Cytidine monophosphate; Cytidine triphosphate; Dihydroxyacetone phosphate; Eicosanoyl-CoA; Glycerol 3-phosphate; Hydrogen Ion; LPA(18:3(9Z,12Z,15Z)/0:0); NAD; NADH; PA(18:3(9Z,12Z,15Z)/20:0); PG(18:3(9Z,12Z,15Z)/20:0); PGP(18:3(9Z,12Z,15Z)/20:0); Phosphate; Pyrophosphate; Water; alpha-Linolenoyl-CoA

Steps
1. NADH + Dihydroxyacetone phosphate + Hydrogen Ion => NAD + Glycerol 3-phosphate; catalyst: Glycerol-3-phosphate dehydrogenase [NAD(+)], cytoplasmic (Gpdh)
2. alpha-Linolenoyl-CoA + Glycerol 3-phosphate => Coenzyme A + LPA(18:3(9Z,12Z,15Z)/0:0); catalyst: BcDNA.GH07066 (mino)
3. Eicosanoyl-CoA + LPA(18:3(9Z,12Z,15Z)/0:0) => Coenzyme A + PA(18:3(9Z,12Z,15Z)/20:0); catalyst: 1-acyl-sn-glycerol-3-phosphate acyltransferase (Agpat1)
4. Transport: PA(18:3(9Z,12Z,15Z)/20:0) [Mitochondrial Outer Membrane] => PA(18:3(9Z,12Z,15Z)/20:0) [Mitochondrial Inner Membrane]
5. PA(18:3(9Z,12Z,15Z)/20:0) + Cytidine triphosphate => CDP-DG(18:3(9Z,12Z,15Z)/20:0) + Pyrophosphate; catalyst: Phosphatidate cytidylyltransferase (CdsA-RA); EC 2.7.7.41
6. CDP-DG(18:3(9Z,12Z,15Z)/20:0) + Glycerol 3-phosphate => Cytidine monophosphate + PGP(18:3(9Z,12Z,15Z)/20:0); catalyst: CDP-diacylglycerol--glycerol-3-phosphate 3-phosphatidyltransferase (PL D); EC 2.7.8.5
7. Water + PGP(18:3(9Z,12Z,15Z)/20:0) => PG(18:3(9Z,12Z,15Z)/20:0) + Phosphate; catalyst: Phosphatidylglycerophosphatase and protein-tyrosine phosphatase 1 (PTPMT1)
8. PG(18:3(9Z,12Z,15Z)/20:0) + CDP-DG(22:0/22:0) => Cytidine monophosphate + CL(18:3(9Z,12Z,15Z)/20:0/22:0/22:0); catalyst: Probable cardiolipin synthase (CMP-forming) (CLS)

Linked pathways
Glycolysis via Dihydroxyacetone phosphate